BiGGr 562_45686, a genome-scale metabolic model of Escherichia coli (genome 562.45686): subsystems with one or two reactions
The model file names no subsystems; reactions are grouped by the subsystem or pathway that their identifiers have in BiGG, VMH, KEGG or MetaCyc, so a group may be only a fragment of its pathway.

Inorganic polyphosphates metabolism
1. inorganic diphosphatase
   H2O + diphosphate(3-) -> hydron + 2 phosphate  (cytosol)
   Genes: BEMMPKNA_00943 or BEMMPKNA_01211 or BEMMPKNA_03846

Vitamins & Cofactor Biosynthesis
1. malate dehydrogenase, EC 1.1.1.299, 1.1.1.37
   (S)-malate(2-) + NAD(1-) <-> hydron + NADH(2-) + oxaloacetate(2-)  (cytosol)
   Genes: BEMMPKNA_00498

Nicotinate and nicotinamide metabolism
1. NAD diphosphatase, EC 3.6.1.22, 3.6.1.9
   H2O + NAD(1-) -> adenosine 5'-monophosphate(2-) + 2 hydron + NMN(-)  (cytosol)
   Genes: BEMMPKNA_04098 or BEMMPKNA_01309

Cell Wall/Membrane/Envelope Metabolism
1. UDP-N-acetylglucosamine 1-carboxyvinyltransferase
   phosphonatoenolpyruvate + UDP-N-acetyl-alpha-D-glucosamine(2-) -> phosphate + UDP-N-acetyl-3-O-(1-carboxylatovinyl)-alpha-D-glucosamine(3-)  (cytosol)
   Genes: BEMMPKNA_00541

Folate biosynthesis
1. 6-hydroxymethyl-dihydropterin pyrophosphokinase
   2-amino-6-(hydroxymethyl)-7,8-dihydropteridin-4-ol + ATP(4-) -> (2-amino-4-hydroxy-7,8-dihydropteridin-6-yl)methyl diphosphate(3-) + adenosine 5'-monophosphate(2-) + hydron  (cytosol)
   Genes: BEMMPKNA_03561

Nucleotides and nucleic acids
1. uricase, EC 1.7.3.3
   2 H2O + dioxygen + 7H-purine-2,6,8-triol -> 1-(5-hydroxy-2-oxo-2,3-dihydroimidazol-4-yl)urea + CO2 + hydrogen peroxide  (cytosol)

Carbohydrate Metabolism
1. Phosphofructokinase
   ATP(4-) + D-tagatopyranose 1-phosphate(2-) -> ADP(3-) + hydron + D-tagatofuranose 1,6-bisphosphate(4-)  (cytosol)
   Genes: BEMMPKNA_04177

Pyrimidine metabolism
1. aspartate carbamoyltransferase, EC 2.1.3.2
   L-aspartate(1-) + carbamoyl phosphate(2-) -> N-carbamoyl-L-aspartate(2-) + hydron + phosphate  (cytosol)
   Genes: (BEMMPKNA_03829 and BEMMPKNA_03828) or BEMMPKNA_03828

Amino Acid Metabolism
1. threonine synthase
   H2O + O-phosphonato-L-homoserine(2-) -> phosphate + L-threonine zwitterion  (cytosol)
   Genes: BEMMPKNA_03688
2. histidinol-phosphatase
   H2O + L-histidinol phosphate(1-) -> L-histidinol(1+) + phosphate  (cytosol)
   Genes: BEMMPKNA_01682

Glycine, serine and threonine metabolism
1. betaine-aldehyde dehydrogenase, EC 1.2.1.8
   betaine aldehyde + H2O + NAD(1-) -> glycine betaine + 2 hydron + NADH(2-)  (cytosol)
   Genes: BEMMPKNA_03393

Alternate Carbon and Nitrogen source, Amines and Polyamines Metabolism
1. betaine-aldehyde dehydrogenase, EC 1.2.1.8
   betaine aldehyde + H2O + NADP(3-) -> glycine betaine + 2 hydron + NADPH(4-)  (cytosol)
   Genes: BEMMPKNA_03393

Galactose metabolism
1. a-galactosidase (melibiose), EC 3.2.1.20, 3.2.1.22
   H2O + melibiose -> alpha-D-galactose + D-glucopyranose  (cytosol)
   Genes: BEMMPKNA_03962

Amino acids and related molecules
1. phosphoribosyl-AMP cyclohydrolase, EC 3.5.4.19
   H2O + 1-(5-phosphonato-beta-D-ribosyl)-5'-AMP(4-) -> 1-(5-phospho-beta-D-ribosyl)-5-[(5-phospho-beta-D-ribosylamino)methylideneamino]imidazole-4-carboxamide(4-)  (cytosol)
   Genes: BEMMPKNA_01678

ROS Detoxification
1. catalase, EC 1.11.1.21, 1.11.1.6
   2 hydrogen peroxide -> 2 H2O + dioxygen  (cytosol)
   Genes: BEMMPKNA_01988 or BEMMPKNA_04151

Other Amino Acid Metabolism
1. choline dehydrogenase, EC 1.1.1, 1.1.1.1
   choline + NAD(1-) -> betaine aldehyde + hydron + NADH(2-)  (cytosol)
   Genes: BEMMPKNA_03394

Carbohydrates and related molecules
1. gluconokinase, EC 2.7.1.12
   ATP(4-) + D-gluconate -> 6-phosphonatooxy-D-gluconate + ADP(3-) + hydron  (cytosol)
   Genes: BEMMPKNA_00286
2. tartronate semialdehyde reductase, EC 1.1.1, 1.1.1.60
   2-hydroxy-3-oxopropanoate + hydron + NADH(2-) <-> D-glycerate + NAD(1-)  (cytosol)
   Genes: BEMMPKNA_03203 or BEMMPKNA_00608

Alternate Carbon
1. Trans-aconitate methyltransferase, EC 2.1.1.144
   trans-aconitate(3-) + (S)-S-adenosyl-L-methionine -> (2E)-3-(methoxycarbonyl)pent-2-enedioate(2-) + S-adenosyl-L-homocysteine zwitterion  (cytosol)
   Genes: BEMMPKNA_02219
2. aconitate isomerase (spontaneous), EC 5.3.3.7
   trans-aconitate(3-) <-> cis-aconitate(3-)  (cytosol)
   Genes: none (spontaneous)

Biomass and maintenance functions
1. ATP maintenance requirement, EC 3.6.1.15, 3.6.1.3, 3.6.1.5
   ATP(4-) + H2O -> ADP(3-) + hydron + phosphate  (cytosol)

Benzoate degradation
1. 3-oxoadipyl-CoA thiolase, EC 2.3.1.16, 2.3.1.174
   coenzyme A(4-) + 3-oxoadipyl-CoA(5-) -> acetyl-CoA(4-) + succinyl-CoA(5-)  (cytosol)
   Genes: BEMMPKNA_02339

Glutathione metabolism
1. glutathione peridoxase, EC 1.11.1.9
   2 glutathionate(1-) + hydrogen peroxide -> glutathione disulfide(2-) + 2 H2O  (cytosol)
   Genes: BEMMPKNA_02009

Vitamin B6 metabolism
1. Pyridoxine:NADP+4-oxidoreductase, EC 1.1.1.65
   NADP(3-) + pyridoxine -> hydron + NADPH(4-) + pyridoxal  (cytosol)
   Genes: BEMMPKNA_02335